One subsystem of Path2Models BMID000000141721, a genome-scale metabolic model of Thermoanaerobacter sp. (strain X513): 8 reactions and 14 genes.
The model assigns no subsystems; reactions are grouped by the KEGG pathway of their KEGG reaction, so a group may be only a fragment of its pathway. Arrows are two-way because the pipeline did not curate directions.

1. (R)-Methylmalonyl-CoA CoA-carbonylmutase, EC 5.4.99.2
   succinyl-CoA(5-) <-> (R)-methylmalonyl-CoA(5-)  (intracellular)
   Genes: Thet_1081 or Thet_1082

2. Methylmalonyl-CoA epimerase, EC 5.1.99.1
   (R)-methylmalonyl-CoA(5-) <-> (S)-methylmalonyl-CoA(5-)  (intracellular)
   Genes: Thet_1084

3. glycerone-phosphate phosphate-lyase (methylglyoxal-forming), EC 4.2.3.3
   methylglyoxal + phosphate <-> glycerone phosphate  (intracellular)
   Genes: Thet_0809 or MetaCyc_GHR1_839_MONOMER

4. ATP:propanoate phosphotransferase, EC 2.7.2.1, 2.7.2.15
   ATP + propionate <-> propanoyl phosphate + ADP  (intracellular)
   Genes: Thet_1000 or Thet_1169

5. propanoyl-CoA:phosphate propanoyltransferase, EC 2.3.1.8, 2.3.1.n10
   CoA + propanoyl phosphate <-> propionyl-CoA(4-) + phosphate  (intracellular)
   Genes: Thet_0989 or Thet_1168

6. propanal:NAD+ oxidoreductase (CoA-acylating), EC 1.2.1.10, 1.2.1.27
   H(+) + NADH(2-) + propionyl-CoA(4-) <-> CoA + NAD(+) + propanal  (intracellular)
   Genes: Thet_0994

7. 2-Hydroxybutyrate:NAD+ oxidoreductase, EC 1.1.1.27
   H(+) + NADH(2-) + 2-oxobutanoate <-> 2-hydroxybutyrate + NAD(+)  (intracellular)
   Genes: Thet_0256

8. propane-1,2-diol hydro-lyase, EC 4.2.1.28
   H2O + propanal <-> propane-1,2-diol  (intracellular)
   Genes: Thet_0983 or Thet_0984 or Thet_0985

Genes: Thet_1081, Thet_1082, Thet_1084, Thet_0983, Thet_0984, Thet_0985, Thet_0994, Thet_0809, MetaCyc_GHR1_839_MONOMER, Thet_0989, Thet_1168, Thet_1000, Thet_1169, Thet_0256

Subsystem: Propanoate metabolism